A KEGG organism pathway
Organism: Rhodoferax sp. GW822-FHT02A01 (Prokaryotes > Bacteria > Betaproteobacteria > Rhodoferax)
Genes are placed on KEGG's reference pathway by orthology. The organism may not use every step.
Only part of this genome's gene assignments is listed here.

## Reactions
* 3-Phospho-D-glyceroyl phosphate => D-Glyceraldehyde 3-phosphate. D-Glyceraldehyde 3-phosphate + Orthophosphate + NAD+ <=> 3-Phospho-D-glyceroyl phosphate + NADH + H+ (R01061, EC 1.2.1.12). Catalysed by glyceraldehyde 3-phosphate dehydrogenase (phosphorylating): gap (AAGF34_08975).
* D-Glyceraldehyde 3-phosphate <=> Glycerone phosphate (R01015, EC 5.3.1.1). Catalysed by triosephosphate isomerase (TIM): tpiA (AAGF34_23790).

Name of this pathway: Carbon fixation in photosynthetic organisms - Rhodoferax sp. GW822-FHT02A01
KEGG pathway rhog00710
Class: Metabolism > Energy metabolism
